Lactobacillus rhamnosus strain RI-004 (Tjmoutinho/Lactobacillus): Retinol metabolism
Organism: Lacticaseibacillus rhamnosus
4 reactions and 3 genes.
The model file names no subsystems; reactions are grouped by the subsystem or pathway that their identifiers have in BiGG, VMH, KEGG or MetaCyc, so a group may be only a fragment of its pathway.

1. Palmitoyl-CoA:retinol O-acyltransferase (rxn01701_c), EC 2.3.1.76
   Palmitoyl-CoA + Retinol <=> CoA + Retinol palmitate  (cytosol)
   Genes: 47715_._244_._peg_._1988

2. Acyl-CoA:retinol O-acyltransferase (rxn06160_c), EC 2.3.1.76
   Retinol + Acyl-CoA <=> CoA + H+ + Retinyl ester  (cytosol)
   Genes: 47715_._244_._peg_._1988

3. Retinol:NAD+ oxidoreductase (rxn01530_c), EC 1.1.1.1, 1.1.1.105
   NAD + Retinol <=> NADH + H+ + Retinal  (cytosol)
   Genes: 47715_._244_._peg_._1572 or 47715_._244_._peg_._2867

4. Palmitoyl-CoA:retinol O-acyltransferase (rxn11892_c), EC 2.3.1.76
   Palmitoyl-CoA + 11-cis-Retinol <=> CoA + 11-cis-Retinyl palmitate  (cytosol)
   Genes: 47715_._244_._peg_._1988

Genes: 47715_._244_._peg_._1988, 47715_._244_._peg_._1572, 47715_._244_._peg_._2867